Lactobacillus plantarum WCFS1 (Tjmoutinho/Lactobacillus), a genome-scale metabolic model of Lactiplantibacillus plantarum WCFS1: subsystems with one or two reactions
The model file names no subsystems; reactions are grouped by the subsystem or pathway that their identifiers have in BiGG, VMH, KEGG or MetaCyc, so a group may be only a fragment of its pathway.

Biosynthesis of siderophore group nonribosomal peptides
- H2O + Isochorismate -> Pyruvate + 2,3-Dihydroxy-2,3-dihydrobenzoate in the cytosol. Isochorismate pyruvate-hydrolase (EC 3.3.2.1), encoded by 220668_._9_._peg_._1400.

Limonene and pinene degradation
- H2O + NAD + trans-2-Methyl-5-isopropylhexa-2,5-dienal <-> NADH + 2 H+ + trans-2-Methyl-5-isopropylhexa-2,5-dienoic acid in the cytosol. trans-2-Methyl-5-isopropylhexa-2,5-dienal dehydrogenase (EC 1.2.1.-), encoded by 220668_._9_._peg_._1132 or 220668_._9_._peg_._2160.
- H2O + NAD + cis-2-Methyl-5-isopropylhexa-2,5-dienal <-> NADH + 2 H+ + cis-2-Methyl-5-isopropylhexa-2,5-dienoic acid in the cytosol. cis-2-Methyl-5-isopropylhexa-2,5-dienal dehydrogenase (EC 1.2.1.-), encoded by 220668_._9_._peg_._1132 or 220668_._9_._peg_._2160.

S-adenosyl-L-methionine cycle I
- S-Ribosylhomocysteine -> Homocysteine + 4-5-dihydroxy-2-3-pentanedione in the cytosol. S-ribosylhomocysteine lyase (EC 4.4.1.21), encoded by 220668_._9_._peg_._654.

superpathway of purines degradation in plants
- H2O + H+ + Guanosine <-> NH3 + Xanthosine in the cytosol. Guanosine aminohydrolase (EC 3.5.4.15), encoded by 220668_._9_._peg_._2145.

homospermidine biosynthesis
- Putrescine + Spermidine <-> 1,3-Propanediamine + Homospermidine in the cytosol. Spermidine:putrescine 4-aminobutyltransferase (propane-1,3-diamine-forming) (EC 2.5.1.44, 2.5.1.45), encoded by 220668_._9_._peg_._2209.

(aminomethyl)phosphonate degradation
- H2O + PPi -> 2 Phosphate + H+ in the cytosol. diphosphate phosphohydrolase (EC 3.6.1.1), encoded by 220668_._9_._peg_._1549.

Tropane, piperidine and pyridine alkaloid biosynthesis
- 2 Putrescine <-> NH3 + Homospermidine in the cytosol. Putrescine:putrescine 4-aminobutyltransferase (ammonia-forming) (EC 2.5.1.44), encoded by 220668_._9_._peg_._2209.

Ascorbate and aldarate metabolism
- D-Mucic acid -> H2O + 5-Dehydro-4-deoxy-D-glucarate in the cytosol. galactarate hydro-lyase (5-dehydro-4-deoxy-D-glucarate-forming) (EC 4.2.1.42), encoded by 220668_._9_._peg_._1007.
- Phosphate + H+ + GDP-L-galactose <-> GDP + L-Galactose 1-phosphate in the cytosol. rxn07493 (EC 2.7.7.-, 2.7.7.69), encoded by 220668_._9_._peg_._1579.

2-deoxy-D-glucose 6-phosphate degradation
- NAD + 2-Deoxy-D-gluconate <-> NADH + H+ + 3-Dehydro-2-deoxy-D-gluconate in the cytosol. 2-deoxy-D-gluconate 3-dehydrogenase (EC 1.1.1.125), encoded by 220668_._9_._peg_._2916.

pyruvate fermentation to opines
- H2O + NAD + beta-Alanopine <-> NADH + Pyruvate + H+ + beta-Alanine in the cytosol. N-(D-1-carboxyethyl)-beta-alanine:NAD+ oxidoreductase (beta-alanine-forming) (EC 1.5.1.26), encoded by 220668_._9_._peg_._1575.

L-proline biosynthesis II (from arginine)
- H2O + 2 H+ + Citrulline <-> CO2 + NH3 + Ornithine in the cytosol. L-Citrulline N5-carbamoyldihydrolase (EC 3.5.1.20), encoded by 220668_._9_._peg_._2161 or 220668_._9_._peg_._2803 or 220668_._9_._peg_._2947 or 220668_._9_._peg_._54.

poly(ribitol phosphate) wall teichoic acid biosynthesis I (B. subtilis)
- UDP-N-acetyl-D-mannosamine + Undecaprenyl diphospho N-acetyl-glucosamine <-> UDP + N-Acetyl-beta-D-mannosaminyl-1,4-N-acetyl-D- glucosaminyldiphosphoundecaprenol in the cytosol. UDP-N-acetyl-D-mannosamine:N-acetyl-beta-D-glucosaminyldiphosphoundecaprenol beta-1,4-N-acetylmannosaminyltransferase (EC 2.4.1.187), encoded by 220668_._9_._peg_._468.

fructan biosynthesis
- 2 Sucrose <-> D-Glucose + 1F-beta-D-Fructosylsucrose in the cytosol. sucrose:sucrose 1'-beta-D-fructosyltransferase (EC 2.4.1.99), encoded by 220668_._9_._peg_._2320 or 220668_._9_._peg_._469.

glycerol degradation I
- Glycerol [cytosol] <-> Glycerol [extracellular]. glycerol transport in/out via diffusion reversible, encoded by 220668_._9_._peg_._139 or 220668_._9_._peg_._2863 or 220668_._9_._peg_._316 or 220668_._9_._peg_._88 or 220668_._9_._peg_._993.

citrate lyase activation
- ATP + Dephospho-CoA <-> Adenine + 2'-(5''-triphosphoribosyl)-3'-dephospho-CoA in the cytosol. ATP:3'-dephospho-CoA 5-triphosphoribosyltransferase (EC 2.4.2.52, 2.7.8.25), encoded by 220668_._9_._peg_._2006.

Clavulanic acid biosynthesis
- L-Arginine + Glyceraldehyde3-phosphate <-> Phosphate + H+ + L-N2-(2-Carboxyethyl)arginine in the cytosol. rxn03762 (EC 2.5.1.66), encoded by 220668_._9_._peg_._1995 or 220668_._9_._peg_._419.

Synthesis and degradation of ketone bodies
- H2O + Acetyl-CoA + Acetoacetyl-CoA -> CoA + H+ + HMG-CoA in the cytosol. acetyl-CoA:acetoacetyl-CoA C-acetyltransferase (thioester-hydrolysing, carboxymethyl-forming) (EC 2.3.3.10, 4.1.3.5), encoded by 220668_._9_._peg_._1752.

1,3-propanediol biosynthesis (engineered)
- D-Glucose [extracellular] + H+ [extracellular] <-> D-Glucose [cytosol] + H+ [cytosol]. D-glucose transport in via proton symport, encoded by 220668_._9_._peg_._410.

Arachidonic acid metabolism
- 2 GSH + 15(S)-HPETE <-> H2O + Oxidized glutathione + 15(S)-HETE in the cytosol. Glutathione: 15-HPETE oxidoreductase (EC 1.11.1.9), encoded by 220668_._9_._peg_._183.
- 2 GSH + 5(S)-HPETE <-> H2O + Oxidized glutathione + 5-HETE in the cytosol. Glutathione: 5-HPETE oxidoreductase (EC 1.11.1.9), encoded by 220668_._9_._peg_._183.

Ether lipid metabolism
- CMP + 2 H+ + Plasmenylethanolamine <-> CDPethanolamine + 1-Alkenyl-2-acylglycerol in the cytosol. rxn07261 (EC 2.7.8.1), encoded by 220668_._9_._peg_._1858.
- CDPethanolamine + 1-Alkyl-2-acylglycerol <-> CMP + 2 H+ + 1-Alkyl-2-acylglycerophosphoethanolamine in the cytosol. CDPethanolamine:1-alkyl-2-acylglycerol ethanolaminephosphotransferase (EC 2.7.8.1), encoded by 220668_._9_._peg_._1858.

Lipoic acid metabolism
- ATP + Lipoate <-> PPi + Lipoyl-AMP in the cytosol. ATP:lipoate adenylyltransferase (EC 2.7.7.63), encoded by 220668_._9_._peg_._2215 or 220668_._9_._peg_._2287.

succinoglycan biosynthesis
- UDP-galactose + Undecaprenylphosphate <-> UMP + alpha-D-Galactosyl-diphosphoundecaprenol in the cytosol. UDP galactose:undecaprenyl-phosphate galactose phosphotransferase (EC 2.7.8.6), encoded by 220668_._9_._peg_._1019 or 220668_._9_._peg_._1045 or 220668_._9_._peg_._1781.

superpathway of chorismate metabolism
- H2O + GTP -> Formate + H+ + 7,8-Dihydroneopterin 3'-triphosphate in the cytosol. GTP 7,8-8,9-dihydrolase (EC 3.5.4.16), encoded by 220668_._9_._peg_._2753 or 220668_._9_._peg_._2779.
- 1-4-Dihydroxy-2-naphthoate + Farnesylfarnesylgeraniol -> CO2 + PPi + 2-Demethylmenaquinol 8 in the cytosol. 1,4-dihydroxy-2-naphthoate octaprenyltransferase (EC 2.5.1.74), no gene assigned.

Polycyclic aromatic hydrocarbon degradation
- H2O + NAD + 1-Hydroxy-2-naphthaldehyde <-> NADH + 2 H+ + 1-Hydroxy-2-naphthoate in the cytosol. rxn03921 (EC 1.2.1.-), encoded by 220668_._9_._peg_._1132 or 220668_._9_._peg_._2160.
- H2O + NAD + o-Formylbenzoic acid <-> NADH + 2 H+ + Phthalate in the cytosol. 2-formylbenzoate:NAD+ oxidoreductase (EC 1.2.1.78), encoded by 220668_._9_._peg_._1132 or 220668_._9_._peg_._2160.

Chloroalkane and chloroalkene degradation
- NAD + trans-3-Chloro-2-propene-1-ol <-> NADH + H+ + 3-Chloroallyl aldehyde in the cytosol. trans-3-Chloro-2-propene-1-ol:NAD+ oxidoreductase (EC 1.1.1.1), encoded by 220668_._9_._peg_._1405 or 220668_._9_._peg_._2405 or 220668_._9_._peg_._2551 or 220668_._9_._peg_._279 or 220668_._9_._peg_._3060.
- NAD + cis-3-Chloro-2-propene-1-ol <-> NADH + H+ + cis-3-Chloroallyl aldehyde in the cytosol. cis-3-Chloro-2-propene-1-ol:NAD+ oxidoreductase (EC 1.1.1.1), encoded by 220668_._9_._peg_._1405 or 220668_._9_._peg_._2405 or 220668_._9_._peg_._2551 or 220668_._9_._peg_._279 or 220668_._9_._peg_._3060.

Flavone and flavonol biosynthesis
- S-Adenosyl-L-methionine + Apigenin <-> S-Adenosyl-homocysteine + H+ + Acacetin in the cytosol. S-Adenosyl-L-methionine:5,7,4'-trihydroxyflavone 4'-O-methyltransferase (EC 2.1.1.75), encoded by 220668_._9_._peg_._1432 or 220668_._9_._peg_._2653.

Butanoate metabolism
- ACTN <-> (S)-Acetoin in the cytosol. (R)-Acetoin racemase (EC 5.1.2.4), encoded by 220668_._9_._peg_._1369.

rubber biosynthesis
- Isopentenyldiphosphate + Farnesyldiphosphate -> PPi + H+ + trans,trans,cis-Geranylgeranyl diphosphate in the cytosol. Farnesyl diphosphate:Isopentenyl diphosphate farnesyl cistransferase (EC 2.5.1.-), encoded by 220668_._9_._peg_._1736.

L-lysine biosynthesis V
- H2O + N2-Acetyl-L-lysine <-> Acetate + L-Lysine in the cytosol. rxn04660 (EC 3.5.1.-), encoded by 220668_._9_._peg_._402.
- NADPH + H+ + N2-Acetyl-L-aminoadipyl-delta-phosphate -> NADP + Phosphate + N2-Acetyl-L-aminoadipate semialdehyde in the cytosol. rxn04658 (EC 1.2.1.-), encoded by 220668_._9_._peg_._1132 or 220668_._9_._peg_._2160.

Nitrogen metabolism
- H2O + NADP + Nitrite <-> NADPH + H+ + Nitrate in the cytosol. nitrite:NADP+ oxidoreductase (EC 1.7.1.2, 1.7.1.3), encoded by 220668_._9_._peg_._2731.

sophoraflavanone G biosynthesis
- DMAPP + Leachianone G <-> PPi + H+ + Sophoraflavanone G in the cytosol. dimethylallyl-diphosphate:leachianone-G 2''-dimethylallyltransferase (EC 2.5.1.71), encoded by 220668_._9_._peg_._1330.

galactitol degradation
- NAD + Galactitol 1-phosphate <-> NADH + L-Tagatose 6-phosphate in the cytosol. galactitol-1-phosphate:NAD+ oxidoreductase (EC 1.1.1.251), encoded by 220668_._9_._peg_._2956.

glycerol degradation V
- Phosphoenolpyruvate + Glycerone <-> Pyruvate + Glycerone-phosphate in the cytosol. Phosphoenolpyruvate:glycerone phosphotransferase (EC 2.7.1.121), encoded by 220668_._9_._peg_._138 or 220668_._9_._peg_._138 or 220668_._9_._peg_._137 or (220668_._9_._peg_._135 or 220668_._9_._peg_._136).

Fatty Acid Degradation
- NAD + 1-Alcohol <-> NADH + H+ + RCHO in the cytosol. primary_alcohol:NAD+ oxidoreductase (EC 1.1.1.1, 1.1.1.71), encoded by 220668_._9_._peg_._1405 or 220668_._9_._peg_._2405 or 220668_._9_._peg_._2551 or 220668_._9_._peg_._279 or 220668_._9_._peg_._3060.
- 2 Acetyl-CoA -> CoA + Acetoacetyl-CoA in the cytosol. Acetyl-CoA:acetyl-CoA C-acetyltransferase (EC 2.3.1.9), no gene assigned.

heterolactic fermentation
- NAD + 6-Phospho-D-gluconate <-> NADH + CO2 + D-Ribulose5-phosphate in the cytosol. rxn11040 (EC 1.1.1.343, 1.1.1.44), encoded by 220668_._9_._peg_._1062 or 220668_._9_._peg_._1298.

ATP biosynthesis
- ADP [cytosol] + Phosphate [cytosol] + 4 H+ [extracellular] <-> H2O [cytosol] + ATP [cytosol] + 3 H+ [cytosol]. F(1)-ATPase (EC 3.6.3.14, 7.1.2.2), encoded by 220668_._9_._peg_._1996 and 220668_._9_._peg_._1997 and 220668_._9_._peg_._1998 and 220668_._9_._peg_._1999.

D-Alanine metabolism
- L-Alanine <-> D-Alanine in the cytosol. alanine racemase (EC 5.1.1.1), encoded by 220668_._9_._peg_._431 or 220668_._9_._peg_._1282.
- ATP + 2 D-Alanine -> ADP + Phosphate + H+ + Ala-Ala in the cytosol. D-AlanineD-Alanine ligase (ADP-forming) (EC 6.3.2.4), no gene assigned.

Citrate cycle (TCA cycle)
- L-Malate <-> H2O + Fumarate in the cytosol. (S)-malate hydro-lyase (fumarate-forming) (EC 4.2.1.2), encoded by 220668_._9_._peg_._940.

Lipopolysaccharide biosynthesis
- CTP + KDO -> PPi + H+ + CMP-KDO in the cytosol. CTP:3-deoxy-D-manno-octulosonate cytidylyltransferase (EC 2.7.7.38), encoded by 220668_._9_._peg_._1735.

superpathway of methylglyoxal degradation
- D-Lactate + Ubiquinone-8 -> Pyruvate + Ubiquinol-8 in the cytosol. D-lactate dehydrogenase (EC 1.1.-.-, 1.1.2.4, 1.1.5.-), encoded by 220668_._9_._peg_._1742 or 220668_._9_._peg_._741.

aerobic respiration I (cytochrome c)
- NADH + H+ + Ubiquinone-8 -> NAD + Ubiquinol-8 in the cytosol. dihydronicotinamide adenine dinucleotide-coenzyme Q reductase (EC 1.6.5.2, 1.6.5.3, 1.6.5.9), encoded by 220668_._9_._peg_._266.

dibenzothiophene desulfurization
- H2O + 2'-Hydroxybiphenyl-2-sulfinate <-> Sulfite + 2-Biphenylol in the cytosol. 2'-hydroxybiphenyl-2-sulfinate sulfohydrolase (EC 3.13.1.3), encoded by 220668_._9_._peg_._142 or 220668_._9_._peg_._156 or 220668_._9_._peg_._159 or 220668_._9_._peg_._3028.

lactose degradation II
- H2O + 3-Ketolactose <-> beta-D-Glucose + 3-Keto-beta-D-galactose in the cytosol. 3-Ketolactose galactohydrolase (EC 3.2.1.23), encoded by 220668_._9_._peg_._2886.

Carotenoid biosynthesis
- Violaxanthin <-> Neoxanthin in the cytosol. violaxanthin-neoxanthin isomerase (epoxide-opening) (EC 5.3.99.9), encoded by 220668_._9_._peg_._2649 or 220668_._9_._peg_._500.
- 9'-cis-Neoxanthin <-> 9-cis-Violaxanthin in the cytosol. violaxanthin-neoxanthin isomerase (epoxide-opening) (EC 5.3.99.9), encoded by 220668_._9_._peg_._2649 or 220668_._9_._peg_._500.

Cyanoamino acid metabolism
- (Z)-Phenylacetaldehyde oxime <-> H2O + Benzyl cyanide in the cytosol. (Z)-phenylacetaldehyde-oxime hydro-lyase (EC 4.99.1.7), encoded by 220668_._9_._peg_._431.

ophiobolin F biosynthesis
- Isopentenyldiphosphate + Geranylgeranyl diphosphate -> PPi + H+ + pendp in the cytosol. geranylgeranyl-diphosphate:isopentenyl-diphosphate transtransferase (EC 2.5.1.81), encoded by (220668_._9_._peg_._900 or 220668_._9_._peg_._958) or 220668_._9_._peg_._901.

Metabolism of xenobiotics by cytochrome P450
- NADH + H+ + Chloral hydrate <-> H2O + NAD + Trichloroethanol in the cytosol. Trichloroethanol:NAD+ oxidoreductase (EC 1.1.1.1), encoded by 220668_._9_._peg_._1405 or 220668_._9_._peg_._2405 or 220668_._9_._peg_._2551 or 220668_._9_._peg_._279 or 220668_._9_._peg_._3060.

Glycosphingolipid biosynthesis - ganglio series
- CMP-N-acetylneuraminate + GM3 <-> CMP + H+ + GD3 in the cytosol. CMP-N-acetylneuraminate:alpha-N-acetylneuraminyl-2,3-beta-D-galactoside alpha-2,8-N-acetylneuraminyltransferase (EC 2.4.99.8), encoded by 220668_._9_._peg_._1351.
- H2O + GM1 <-> Galactose + GM2 in the cytosol. D-Galactosyl-N-acetyl-D-galactosaminyl-(N-acetylneuraminyl)-D- galactosyl-D-glucosylceramide galactohydrolase (EC 3.2.1.23), encoded by 220668_._9_._peg_._2886.

Benzoate degradation
- H+ + 4-Carboxymuconolactone -> CO2 + 3-oxoadipate-enol-lactone in the cytosol. 4-Carboxymuconolactone carboxy-lyase (EC 4.1.1.44), encoded by 220668_._9_._peg_._2385.
- H2O + NAD + CO2 + Quinol -> NADH + O2 + 2 H+ + 4-Hydroxybenzoate in the cytosol. 4-hydroxybenzoate,NADH:oxygen oxidoreductase (1-hydroxylating, decarboxylating) (EC 1.14.13.64), no gene assigned.

L-methionine salvage from L-homocysteine
- Homocysteine + S-Methyl-L-methionine <-> 2 L-Methionine + H+ in the cytosol. S-methylmethionine homocysteine transmethylase (EC 2.1.1.10), encoded by 220668_._9_._peg_._1098.

Zeatin biosynthesis
- ATP + DMAPP <-> PPi + H+ + Isopentenyl-ATP in the cytosol. 2-Isopentenyl-diphosphate:ATP delta2-isopentenyltransferase (EC 2.5.1.-, 2.5.1.112), encoded by 220668_._9_._peg_._2750.
- ADP + DMAPP <-> PPi + H+ + Isopentenyl-ADP in the cytosol. 2-Isopentenyl-diphosphate:ADP delta2-isopentenyltransferase (EC 2.5.1.-, 2.5.1.112), encoded by 220668_._9_._peg_._2750.

Sesquiterpenoid and triterpenoid biosynthesis
- Farnesyldiphosphate <-> PPi + H+ + alpha-Farnesene in the cytosol. (2E,6E)-farnesyl-diphosphate lyase [(3E,6E)-alpha-farnesene-forming] (EC 4.2.3.46), encoded by 220668_._9_._peg_._1722.

Drug metabolism - other enzymes
- PRPP + 5-FU <-> PPi + 5-Fluorouridine monophosphate in the cytosol. 5-fluorouridine monophosphate:diphosphate phospho-alpha-D-ribosyl-transferase (EC 2.4.2.10), encoded by 220668_._9_._peg_._2278.
- H2O + H+ + 5'-Deoxy-5-fluorocytidine <-> NH3 + Doxifluridine in the cytosol. 5'-deoxy-5-fluorocytidine aminohydrolase (EC 3.5.4.5), encoded by 220668_._9_._peg_._1348.

Styrene degradation
- H2O + Acrylamide -> NH3 + Acrylate in the cytosol. AMID5 (EC 3.5.1.4), encoded by 220668_._9_._peg_._353.

C5-Branched dibasic acid metabolism
- CO2 + 2-Oxobutyrate <-> H+ + Methyloxaloacetate in the cytosol. methyloxaloacetate carboxy-lyase (2-oxobutanoate-forming) (EC 4.1.1.3), encoded by 220668_._9_._peg_._1463.

Tyrosine metabolism
- O2 + 2 p-hydroxyphenylpyruvate <-> 2 CO2 + 2 4-Hydroxyphenylacetate in the cytosol. 4-Hydroxyphenylpyruvate:oxygen oxidoreductase (decarboxylating) (EC 1.2.3.13), encoded by 220668_._9_._peg_._2206 or 220668_._9_._peg_._2992 or 220668_._9_._peg_._2994 or 220668_._9_._peg_._722 or 220668_._9_._peg_._724.
- NAD + 3,4-Dihydroxyphenylethyleneglycol <-> NADH + H+ + 3,4-Dihydroxymandelaldehyde in the cytosol. 3,4-Dihydroxyphenylethyleneglycol:NAD+ oxidoreductase (EC 1.1.1.1), encoded by 220668_._9_._peg_._1405 or 220668_._9_._peg_._2405 or 220668_._9_._peg_._2551 or 220668_._9_._peg_._279 or 220668_._9_._peg_._3060.

sedoheptulose bisphosphate bypass
- ATP + Sedoheptulose7-phosphate <-> ADP + H+ + Sedoheptulose 1,7-bisphosphate in the cytosol. ATP:Sedoheptulose 7-phosphate 1-phosphotransferase (EC 2.7.1.11), encoded by 220668_._9_._peg_._1599 or (220668_._9_._peg_._1121 or 220668_._9_._peg_._857).

pentose phosphate pathway (oxidative branch) I
- NADP + D-glucose-6-phosphate <-> NADPH + H+ + 6-phospho-D-glucono-1-5-lactone in the cytosol. D-glucose-6-phosphate:NADP+ 1-oxidoreductase (EC 1.1.1.363, 1.1.1.49), encoded by 220668_._9_._peg_._2245.

superpathway of pentose and pentitol degradation
- D-Arabinonate <-> H2O + 2-Dehydro-3-deoxy-D-xylonate in the cytosol. D-Arabinonate hydro-lyase (EC 4.2.1.5), encoded by 220668_._9_._peg_._115.

superpathway of ergosterol biosynthesis I
- NADP + 2 PPi + H+ + Supraene -> NADPH + 2 Farnesyldiphosphate in the cytosol. Squalene synthase (EC 2.5.1.21), no gene assigned.

enterobacterial common antigen biosynthesis
- UDP-N-acetylglucosamine + Undecaprenylphosphate -> UMP + Undecaprenyl diphospho N-acetyl-glucosamine in the cytosol. UDP-N-acetyl-D-glucosamine:undecaprenyl-phosphate N-acetyl-D-glucosamine phosphotransferase (EC 2.7.8.33), no gene assigned.

L-isoleucine degradation I
- NAD + CoA + 3MOP -> NADH + CO2 + 2-Methylbutyryl-CoA in the cytosol. (S)-3-methyl-2-oxopentanoate:NAD+ 2-oxidoreductase (CoA-methylbutanoylating) (EC 1.2.1.-, 1.2.1.25), no gene assigned.

L-leucine degradation I
- NAD + CoA + 4MOP -> NADH + CO2 + Isovaleryl-CoA in the cytosol. 4-methyl-2-oxopentanoate:NAD+ oxidoreductase (CoA-mehtylpropanoylating) (EC 1.2.1.25), no gene assigned.